L-phenylalanine degradation VI (Stickland reaction) in an organism or community that the file does not name
Subsystem of Andres (Talon-Jost/SynCom), a genome-scale metabolic model of an organism or community that the file does not name. It holds 16 reactions and 12 genes.

1. L-Tryptophan:2-oxoglutarate aminotransferase (rxn00483_c0), EC 2.6.1.1, 2.6.1.57, 2.6.1.27
   2-Oxoglutarate + L-Tryptophan <=> L-Glutamate + Indolepyruvate  (cytosol)
   Genes: gnl_DSMZ_unitig_0_quiver_consensus_1770582_1769404 or gnl_DSMZ_unitig_0_quiver_consensus_2192522_2191335 or gnl_DSMZ_unitig_0_quiver_consensus_2870166_2871335 or gnl_DSMZ_unitig_0_quiver_consensus_5785634_5786785

2. L-Phenylalanine:2-oxoglutarate aminotransferase (rxn00493_c0), EC 2.6.1.57
   2-Oxoglutarate + L-Phenylalanine <=> L-Glutamate + Phenylpyruvate  (cytosol)
   Genes: gnl_DSMZ_unitig_0_quiver_consensus_1770582_1769404 or gnl_DSMZ_unitig_0_quiver_consensus_2192522_2191335 or gnl_DSMZ_unitig_0_quiver_consensus_2870166_2871335 or gnl_DSMZ_unitig_0_quiver_consensus_5785634_5786785

3. 5-Hydroxy-L-tryptophan:2-oxoglutarate aminotransferase (rxn01947_c0), EC 2.6.1.1, 2.6.1.57, 2.6.1.27
   2-Oxoglutarate + 5-Hydroxy-L-tryptophan <=> L-Glutamate + 5-Hydroxyindolepyruvate  (cytosol)
   Genes: gnl_DSMZ_unitig_0_quiver_consensus_1770582_1769404 or gnl_DSMZ_unitig_0_quiver_consensus_2192522_2191335 or gnl_DSMZ_unitig_0_quiver_consensus_2870166_2871335 or gnl_DSMZ_unitig_0_quiver_consensus_5785634_5786785

4. Phenyllactate:NAD+ oxidoreductase (rxn00997_c0), EC 1.1.1.110, 1.1.1.222
   NAD + PLCT <=> H+ + NADH + Phenylpyruvate  (cytosol)
   Genes: gnl_DSMZ_unitig_0_quiver_consensus_5118263_5119129

5. Phenyllactate:NADP+ oxidoreductase (rxn00998_c0), EC 1.1.1.110, 1.1.1.222
   NADP + PLCT <=> H+ + NADPH + Phenylpyruvate  (cytosol)
   Genes: gnl_DSMZ_unitig_0_quiver_consensus_5118263_5119129

6. Indolelactate:NAD+ oxidoreductase (rxn01447_c0), EC 1.1.1.110, 1.1.1.222
   NAD + Indolelactate <=> H+ + NADH + Indolepyruvate  (cytosol)
   Genes: gnl_DSMZ_unitig_0_quiver_consensus_5118263_5119129

7. 4-hydroxyphenyllactate:NAD+ oxidoreductase (rxn02392_c0), EC 1.1.1.110, 1.1.1.222
   NAD + HPL <=> H+ + NADH + p-hydroxyphenylpyruvate  (cytosol)
   Genes: gnl_DSMZ_unitig_0_quiver_consensus_5118263_5119129

8. (R)-3-(4-hydroxyphenyl)lactate:NAD+ 2-oxidoreductase (rxn02393_c0), EC 1.1.1.110, 1.1.1.222
   NAD + (R)-3-(4-Hydroxyphenyl)lactate <=> H+ + NADH + p-hydroxyphenylpyruvate  (cytosol)
   Genes: gnl_DSMZ_unitig_0_quiver_consensus_5118263_5119129

9. 4-Hydroxyphenyllactate:NADP+ oxidoreductase (rxn02394_c0), EC 1.1.1.110, 1.1.1.222
   NADP + HPL <=> H+ + NADPH + p-hydroxyphenylpyruvate  (cytosol)
   Genes: gnl_DSMZ_unitig_0_quiver_consensus_5118263_5119129

10. (R)-3-(4-hydroxyphenyl)lactate:NADP+ 2-oxidoreductase (rxn02395_c0), EC 1.1.1.110, 1.1.1.222
   NADP + (R)-3-(4-Hydroxyphenyl)lactate <=> H+ + NADPH + p-hydroxyphenylpyruvate  (cytosol)
   Genes: gnl_DSMZ_unitig_0_quiver_consensus_5118263_5119129

11. (E)-cinnamoyl-CoA:(R)-phenyllactate CoA-transferase (rxn07603_c0), EC 2.8.3.17
   H+ + PLCT + Cinnamoyl-CoA => (E)-Cinnamate + (R)-Phenyllactyl-CoA  (cytosol)

12. 3-(aryl)acrylate reductase (rxn40746_c0), EC 1.3.8.15
   (E)-Cinnamate + ETF-Reduced => H+ + ETF-Oxidized + Phenylpropanoate  (cytosol)
   Genes: gnl_DSMZ_unitig_0_quiver_consensus_2086457_2087578 or gnl_DSMZ_unitig_0_quiver_consensus_2865248_2866366 or gnl_DSMZ_unitig_0_quiver_consensus_3615230_3616357 or gnl_DSMZ_unitig_0_quiver_consensus_3619366_3618242 or gnl_DSMZ_unitig_0_quiver_consensus_4565487_4566638 or gnl_DSMZ_unitig_0_quiver_consensus_4840136_4841269 or gnl_DSMZ_unitig_0_quiver_consensus_5853284_5852160

13. 3-(aryl)acryloyl-CoA:(R)-3-(aryl)lactate CoA-transferase (rxn43343_c0), EC 2.8.3.17
   Indolelactate + (E)-3-(indol-3-yl)acryloyl-CoA <=> (R)-3-(indol-3-yl)lactoyl-CoA + (2E)-3-(1H-indol-3-yl)prop-2-enoate  (cytosol)

14. 3-(aryl)acrylate reductase (rxn45361_c0), EC 1.3.8.15
   ETF-Reduced + (2E)-3-(1H-indol-3-yl)prop-2-enoate => H+ + ETF-Oxidized + 3-(1H-indol-3-yl)propanoate  (cytosol)
   Genes: gnl_DSMZ_unitig_0_quiver_consensus_2086457_2087578 or gnl_DSMZ_unitig_0_quiver_consensus_2865248_2866366 or gnl_DSMZ_unitig_0_quiver_consensus_3615230_3616357 or gnl_DSMZ_unitig_0_quiver_consensus_3619366_3618242 or gnl_DSMZ_unitig_0_quiver_consensus_4565487_4566638 or gnl_DSMZ_unitig_0_quiver_consensus_4840136_4841269 or gnl_DSMZ_unitig_0_quiver_consensus_5853284_5852160

15. 3-(aryl)acryloyl-CoA:(R)-3-(aryl)lactate CoA-transferase (rxn46948_c0), EC 2.8.3.17
   (R)-3-(4-Hydroxyphenyl)lactate + 4-Coumaroyl-CoA <=> 4-Coumarate + (2R)-2-hydroxy-3-(4-hydroxyphenyl)propanoyl-CoA  (cytosol)

16. 3-(aryl)acrylate reductase (rxn46031_c0), EC 1.3.8.15
   4-Coumarate + ETF-Reduced => H+ + ETF-Oxidized + Phloretate  (cytosol)
   Genes: gnl_DSMZ_unitig_0_quiver_consensus_2086457_2087578 or gnl_DSMZ_unitig_0_quiver_consensus_2865248_2866366 or gnl_DSMZ_unitig_0_quiver_consensus_3615230_3616357 or gnl_DSMZ_unitig_0_quiver_consensus_3619366_3618242 or gnl_DSMZ_unitig_0_quiver_consensus_4565487_4566638 or gnl_DSMZ_unitig_0_quiver_consensus_4840136_4841269 or gnl_DSMZ_unitig_0_quiver_consensus_5853284_5852160

Genes: gnl_DSMZ_unitig_0_quiver_consensus_1770582_1769404, gnl_DSMZ_unitig_0_quiver_consensus_2192522_2191335, gnl_DSMZ_unitig_0_quiver_consensus_2870166_2871335, gnl_DSMZ_unitig_0_quiver_consensus_5785634_5786785, gnl_DSMZ_unitig_0_quiver_consensus_5118263_5119129, gnl_DSMZ_unitig_0_quiver_consensus_2086457_2087578, gnl_DSMZ_unitig_0_quiver_consensus_2865248_2866366, gnl_DSMZ_unitig_0_quiver_consensus_3615230_3616357, gnl_DSMZ_unitig_0_quiver_consensus_3619366_3618242, gnl_DSMZ_unitig_0_quiver_consensus_4565487_4566638, gnl_DSMZ_unitig_0_quiver_consensus_4840136_4841269, gnl_DSMZ_unitig_0_quiver_consensus_5853284_5852160